# De Novo Triacylglycerol Biosynthesis TG(18:1(11Z)/22:1(13Z)/22:1(13Z)) (SMP0066337, PW067347)

Organism: Mus musculus
Category: Metabolic

## Description
A triglyceride (TG, triacylglycerol, TAG, or triacylglyceride) is an ester derived from glycerol and three fatty acids. Triglycerides are the main constituents of body fat in humans and other animals, as well as vegetable fat. They are also present in the blood to enable the bidirectional transference of adipose fat and blood glucose from the liver, and are a major component of human skin oils (Wikipedia). De novo biosynthesis of triglycerides is also known as the phosphatidic acid pathway, and it is mainly associated with the liver and adipose tissue. All membrane-localized enzymes are coloured dark green in the image. First, dihydroxyacetone phosphate (or glycerone phosphate) from glycolysis is used by the cytosolic enzyme glycerol-3-phosphate dehydrogenase [NAD(+)] to synthesize sn-glycerol 3-phosphate. Second, the mitochondrial outer membrane enzyme glycerol-3-phosphate acyltransferase esterifies an acyl-group to the sn-1 position of sn-glycerol 3-phosphate to form 1-acyl-sn-glycerol 3-phosphate (lysophosphatidic acid or LPA). The next three steps are localized to the endoplasmic reticulum membrane. The enzyme 1-acyl-sn-glycerol-3-phosphate acyltransferase converts LPA into phosphatidic acid (1,2-diacyl-sn-glycerol 3-phosphate) by esterifying an acyl-group to the sn-2 position of the glycerol backbone. Next, magnesium-dependent phosphatidate phosphatase catalyzes the conversion of phosphatidic acid into diacylglycerol. Last, the enzyme diacylglycerol O-acyltransferase synthesizes triacylglycerol from diacylglycerol and a fatty acyl-CoA.

## Steps
1. NADH + Dihydroxyacetone phosphate + Hydrogen Ion => NAD + Glycerol 3-phosphate; enzyme: Glycerol-3-phosphate dehydrogenase [NAD(+)], cytoplasmic (Gpd1)
2. Glycerol 3-phosphate + cis-Vaccenoyl-CoA => Coenzyme A + LPA(18:1(11Z)/0:0); enzyme: Glycerol-3-phosphate acyltransferase 1, mitochondrial (Gpam)
3. Transport: LPA(18:1(11Z)/0:0) [Mitochondrial Outer Membrane] => LPA(18:1(11Z)/0:0) [Endoplasmic Reticulum Membrane]
4. LPA(18:1(11Z)/0:0) + Erucoyl-CoA => Coenzyme A + PA(18:1(11Z)/22:1(13Z)); enzyme: 1-acyl-sn-glycerol-3-phosphate acyltransferase beta (Agpat2)
5. Water + PA(18:1(11Z)/22:1(13Z)) => DG(18:1(11Z)/22:1(13Z)/0:0) + Phosphate; enzyme: Phosphatidate phosphatase LPIN1 (Lpin1)
6. DG(18:1(11Z)/22:1(13Z)/0:0) + Erucoyl-CoA => Coenzyme A + TG(18:1(11Z)/22:1(13Z)/22:1(13Z)); enzyme: Diacylglycerol O-acyltransferase 1 (Dgat1)

## Linked pathways
Glycolysis via Dihydroxyacetone phosphate

## Proteins
Diacylglycerol O-acyltransferase 1 (Dgat1, Q9Z2A7); Glycerol-3-phosphate acyltransferase 1, mitochondrial (Gpam, Q61586); Phosphatidate phosphatase LPIN1 (Lpin1, Q91ZP3); 1-acyl-sn-glycerol-3-phosphate acyltransferase beta (Agpat2, Q8K3K7); Glycerol-3-phosphate dehydrogenase [NAD(+)], cytoplasmic (Gpd1, P13707)

## Metabolites
Coenzyme A; DG(18:1(11Z)/22:1(13Z)/0:0); Dihydroxyacetone phosphate; Erucoyl-CoA; Glycerol 3-phosphate; Hydrogen Ion; LPA(18:1(11Z)/0:0); NAD; NADH; PA(18:1(11Z)/22:1(13Z)); Phosphate; TG(18:1(11Z)/22:1(13Z)/22:1(13Z)); Water; cis-Vaccenoyl-CoA